# Metabolic pathways - Halomonas profundus (part 3 of 10)
KEGG pathway hpro01100
Organism: Halomonas profundus (Prokaryotes > Bacteria > other Gammaproteobacteria > Halomonas)
Derived from the reference map by orthology, which does not show that the pathway is active here.

## Benzoate degradation, benzoate => catechol / methylbenzoate => methylcatechol (module M00551, complete in this genome)
7) New starting compound: m-Methylbenzoate <=> 1,6-Dihydroxy-5-methylcyclohexa-2,4-dienecarboxylate. m-Methylbenzoate + NADH + Oxygen + H+ <=> 1,6-Dihydroxy-5-methylcyclohexa-2,4-dienecarboxylate + NAD+ (R05665, EC 1.14.12.-). Catalysed by benzoate/toluate 1,2-dioxygenase subunit alpha: LMS44_22945; benzoate/toluate 1,2-dioxygenase subunit beta: benB; benzoate/toluate 1,2-dioxygenase reductase component: LMS44_22935.
8) 1,6-Dihydroxy-5-methylcyclohexa-2,4-dienecarboxylate <=> 2,3-Dihydroxytoluene. 1,6-Dihydroxy-5-methylcyclohexa-2,4-dienecarboxylate + NAD+ <=> 2,3-Dihydroxytoluene + CO2 + NADH + H+ (R05309, EC 1.3.1.-). Catalysed by dihydroxycyclohexadiene carboxylate dehydrogenase: LMS44_22930.

## Siroheme biosynthesis, glutamyl-tRNA => siroheme (module M00846, complete in this genome)
1) L-Glutamyl-tRNA(Glu) <=> (S)-4-Amino-5-oxopentanoate. Reaction R04109 (hemA), as in step 2 of module M00121.
2) (S)-4-Amino-5-oxopentanoate <=> 5-Aminolevulinate. Reaction R02272 (hemL), as in step 3 of module M00121.
3) 5-Aminolevulinate <=> Porphobilinogen. Reaction R00036 (hemB), as in step 4 of module M00121.
4) Porphobilinogen <=> Hydroxymethylbilane. Reaction R00084 (hemC), as in step 5 of module M00121.
5) Hydroxymethylbilane <=> Uroporphyrinogen III. Reaction R03165 (LMS44_22810), as in step 6 of module M00121.
6) Uroporphyrinogen III <=> Precorrin 2. 2 S-Adenosyl-L-methionine + Uroporphyrinogen III <=> 2 S-Adenosyl-L-homocysteine + Precorrin 2 (R03194, EC 2.1.1.107). Catalysed by uroporphyrin-III C-methyltransferase / precorrin-2 dehydrogenase / sirohydrochlorin ferrochelatase: cobA (LMS44_10840); uroporphyrin-III C-methyltransferase: cobA (LMS44_05110), cobA (LMS44_12560); uroporphyrin-III C-methyltransferase: LMS44_22815.
7) Precorrin 2 <=> Sirohydrochlorin. Precorrin 2 + NAD+ <=> Sirohydrochlorin + NADH + H+ (R03947, EC 1.3.1.76). Catalysed by uroporphyrin-III C-methyltransferase / precorrin-2 dehydrogenase / sirohydrochlorin ferrochelatase: cobA.
8) Sirohydrochlorin <=> Siroheme. Siroheme + 2 H+ <=> Fe2+ + Sirohydrochlorin (R02864, EC 4.99.1.4). Catalysed by uroporphyrin-III C-methyltransferase / precorrin-2 dehydrogenase / sirohydrochlorin ferrochelatase: cobA.

## Shikimate pathway, phosphoenolpyruvate + erythrose-4P => chorismate (module M00022, complete in this genome)
1) Phosphoenolpyruvate + D-Erythrose 4-phosphate <=> 2-Dehydro-3-deoxy-D-arabino-heptonate 7-phosphate. Phosphoenolpyruvate + D-Erythrose 4-phosphate + H2O <=> 2-Dehydro-3-deoxy-D-arabino-heptonate 7-phosphate + Orthophosphate (R01826, EC 2.5.1.54). Catalysed by 3-deoxy-7-phosphoheptulonate synthase: LMS44_02485, LMS44_09140.
2) 2-Dehydro-3-deoxy-D-arabino-heptonate 7-phosphate <=> 3-Dehydroquinate. 2-Dehydro-3-deoxy-D-arabino-heptonate 7-phosphate <=> 3-Dehydroquinate + Orthophosphate (R03083, EC 4.2.3.4). Catalysed by 3-dehydroquinate synthase: aroB (LMS44_03475).
3) 3-Dehydroquinate <=> 3-Dehydroshikimate. 3-Dehydroquinate <=> 3-Dehydroshikimate + H2O (R03084, EC 4.2.1.10). Catalysed by 3-dehydroquinate dehydratase II: aroQ (LMS44_23380).
4) 3-Dehydroshikimate <=> Shikimate. Shikimate + NADP+ <=> 3-Dehydroshikimate + NADPH + H+ (R02413, EC 1.1.1.25). Catalysed by shikimate dehydrogenase: aroE (LMS44_02955).
5) Shikimate <=> Shikimate 3-phosphate. ATP + Shikimate <=> ADP + Shikimate 3-phosphate (R02412, EC 2.7.1.71). Catalysed by shikimate kinase: aroK (LMS44_03470).
6) Shikimate 3-phosphate <=> 5-O-(1-Carboxyvinyl)-3-phosphoshikimate. Phosphoenolpyruvate + Shikimate 3-phosphate <=> Orthophosphate + 5-O-(1-Carboxyvinyl)-3-phosphoshikimate (R03460, EC 2.5.1.19). Catalysed by cyclohexadieny/prephenate dehydrogenase / 3-phosphoshikimate 1-carboxyvinyltransferase: LMS44_10275.
7) 5-O-(1-Carboxyvinyl)-3-phosphoshikimate <=> Chorismate. 5-O-(1-Carboxyvinyl)-3-phosphoshikimate <=> Chorismate + Orthophosphate (R01714, EC 4.2.3.5). Catalysed by chorismate synthase: aroC (LMS44_14730).

## Pyridoxal phosphate biosynthesis, erythrose-4P => pyridoxal-P (module M00124, complete in this genome)
1) D-Erythrose 4-phosphate <=> 4-Phospho-D-erythronate. D-Erythrose 4-phosphate + NAD+ + H2O <=> 4-Phospho-D-erythronate + NADH + H+ (R01825, EC 1.2.1.72). Catalysed by D-erythrose 4-phosphate dehydrogenase: LMS44_00275.
2) 4-Phospho-D-erythronate <=> 2-Oxo-3-hydroxy-4-phosphobutanoate. 4-Phospho-D-erythronate + NAD+ <=> 2-Oxo-3-hydroxy-4-phosphobutanoate + NADH + H+ (R04210, EC 1.1.1.290). Catalysed by erythronate-4-phosphate dehydrogenase: pdxB (LMS44_06715).
3) 2-Oxo-3-hydroxy-4-phosphobutanoate <=> O-Phospho-4-hydroxy-L-threonine. O-Phospho-4-hydroxy-L-threonine + 2-Oxoglutarate <=> 2-Oxo-3-hydroxy-4-phosphobutanoate + L-Glutamate (R05085, EC 2.6.1.52). Catalysed by phosphoserine aminotransferase: serC (LMS44_10265).
4) O-Phospho-4-hydroxy-L-threonine <=> 2-Amino-3-oxo-4-phosphonooxybutyrate. O-Phospho-4-hydroxy-L-threonine + NAD+ <=> 2-Amino-3-oxo-4-phosphonooxybutyrate + NADH + H+ (R05681, EC 1.1.1.262). Catalysed by 4-hydroxythreonine-4-phosphate dehydrogenase: pdxA (LMS44_16705).
5) 2-Amino-3-oxo-4-phosphonooxybutyrate <=> 3-Amino-2-oxopropyl phosphate. 2-Amino-3-oxo-4-phosphonooxybutyrate <=> 3-Amino-2-oxopropyl phosphate + CO2 (R07406, EC 1.1.1.262). Catalysed by 4-hydroxythreonine-4-phosphate dehydrogenase: pdxA.
6) 3-Amino-2-oxopropyl phosphate <=> Pyridoxine phosphate. 3-Amino-2-oxopropyl phosphate + 1-Deoxy-D-xylulose 5-phosphate <=> Pyridoxine phosphate + Orthophosphate + 2 H2O (R05838, EC 2.6.99.2). Catalysed by pyridoxine 5-phosphate synthase: pdxJ (LMS44_09195).
7) Pyridoxine phosphate <=> Pyridoxal phosphate. Pyridoxine phosphate + Oxygen <=> Hydrogen peroxide + Pyridoxal phosphate (R00278, EC 1.4.3.5). Catalysed by pyridoxamine 5'-phosphate oxidase: pdxH (LMS44_11475).

## Betaine degradation, bacteria, betaine => pyruvate (module M00975, complete in this genome)
1) Betaine <=> N,N-Dimethylglycine. Betaine + NADH + H+ + Oxygen <=> N,N-Dimethylglycine + NAD+ + Formaldehyde + H2O (R13016, EC 1.14.13.251). Catalysed by glycine betaine monooxygenase A: LMS44_21010; glycine betaine monooxygenase B: LMS44_21005.
2) N,N-Dimethylglycine <=> Sarcosine. N,N-Dimethylglycine + 2 Oxidized ferredoxin + H2O <=> Sarcosine + Formaldehyde + 2 Reduced ferredoxin + 2 H+ (R13028, EC 1.5.7.3). Catalysed by N,N-dimethylglycine/sarcosine dehydrogenase: dgcA (LMS44_21065).
3) Sarcosine <=> Glycine. Sarcosine + H2O + Oxygen <=> Glycine + Formaldehyde + Hydrogen peroxide (R00610, EC 1.5.3.1). Catalysed by sarcosine oxidase: LMS44_21760; sarcosine oxidase, subunit alpha: LMS44_20985; sarcosine oxidase, subunit beta: LMS44_20995; sarcosine oxidase, subunit delta: LMS44_20990; sarcosine oxidase, subunit gamma: LMS44_20980. Alternatively: Sarcosine + Tetrahydrofolate + Oxygen <=> Glycine + 5,10-Methylenetetrahydrofolate + Hydrogen peroxide (R12967, EC 1.5.3.24). Catalysed by sarcosine oxidase, subunit alpha: LMS44_20985; sarcosine oxidase, subunit beta: LMS44_20995; sarcosine oxidase, subunit delta: LMS44_20990; sarcosine oxidase, subunit gamma: LMS44_20980. Alternatively: Sarcosine + 2 Oxidized ferredoxin + H2O <=> Glycine + Formaldehyde + 2 Reduced ferredoxin + 2 H+ (R13029, EC 1.5.7.3). Catalysed by N,N-dimethylglycine/sarcosine dehydrogenase: dgcA.
4) Glycine <=> L-Serine. 5,10-Methylenetetrahydrofolate + Glycine + H2O <=> Tetrahydrofolate + L-Serine (R00945, EC 2.1.2.1). Catalysed by glycine hydroxymethyltransferase: LMS44_06930, LMS44_21000.
5) L-Serine <=> Pyruvate. L-Serine <=> Pyruvate + Ammonia (R00220, EC 4.3.1.17, 4.3.1.19). Catalysed by L-serine dehydratase: LMS44_16630, LMS44_20970; threonine dehydratase: ilvA (LMS44_00110).

## UDP-MurNAc biosynthesis, Fru-6P => UDP-MurNAc (module M00995, complete in this genome)
1) D-Fructose 6-phosphate <=> D-Glucosamine 6-phosphate. L-Glutamine + D-Fructose 6-phosphate <=> L-Glutamate + D-Glucosamine 6-phosphate (R00768, EC 2.6.1.16). Catalysed by glutamine---fructose-6-phosphate transaminase (isomerizing): glmS (LMS44_07600), glmS (LMS44_23720).
2) D-Glucosamine 6-phosphate <=> alpha-D-Glucosamine 1-phosphate. alpha-D-Glucosamine 1-phosphate <=> D-Glucosamine 6-phosphate (R02060, EC 5.4.2.10). Catalysed by phosphoglucosamine mutase: glmM (LMS44_01770), glmM (LMS44_07630).
3) alpha-D-Glucosamine 1-phosphate <=> N-Acetyl-alpha-D-glucosamine 1-phosphate. Acetyl-CoA + alpha-D-Glucosamine 1-phosphate <=> CoA + N-Acetyl-alpha-D-glucosamine 1-phosphate (R05332, EC 2.3.1.157). Catalysed by bifunctional UDP-N-acetylglucosamine pyrophosphorylase / glucosamine-1-phosphate N-acetyltransferase: glmU (LMS44_23725).
4) N-Acetyl-alpha-D-glucosamine 1-phosphate <=> UDP-N-acetyl-alpha-D-glucosamine. UTP + N-Acetyl-alpha-D-glucosamine 1-phosphate <=> Diphosphate + UDP-N-acetyl-alpha-D-glucosamine (R00416, EC 2.7.7.23). Catalysed by bifunctional UDP-N-acetylglucosamine pyrophosphorylase / glucosamine-1-phosphate N-acetyltransferase: glmU.
5) UDP-N-acetyl-alpha-D-glucosamine <=> UDP-N-acetyl-3-(1-carboxyvinyl)-D-glucosamine. Phosphoenolpyruvate + UDP-N-acetyl-alpha-D-glucosamine <=> UDP-N-acetyl-3-(1-carboxyvinyl)-D-glucosamine + Orthophosphate (R00660, EC 2.5.1.7). Catalysed by UDP-N-acetylglucosamine 1-carboxyvinyltransferase: murA (LMS44_08665).
6) UDP-N-acetyl-3-(1-carboxyvinyl)-D-glucosamine <=> UDP-N-acetylmuramate. UDP-N-acetylmuramate + NAD+ <=> UDP-N-acetyl-3-(1-carboxyvinyl)-D-glucosamine + NADH + H+ (R03191, EC 1.3.1.98). Catalysed by UDP-N-acetylmuramate dehydrogenase: murB (LMS44_08920). Alternatively: UDP-N-acetylmuramate + NADP+ <=> UDP-N-acetyl-3-(1-carboxyvinyl)-D-glucosamine + NADPH + H+ (R03192, EC 1.3.1.98). Catalysed by UDP-N-acetylmuramate dehydrogenase: murB.

## Tryptophan biosynthesis, chorismate => tryptophan (module M00023, complete in this genome)
1) Chorismate <=> Anthranilate. Chorismate + Ammonia <=> Anthranilate + Pyruvate + H2O (R00985, EC 4.1.3.27). Catalysed by anthranilate synthase component I: LMS44_09255; anthranilate synthase component II: LMS44_09250, LMS44_14520. Alternatively: Chorismate + L-Glutamine <=> Anthranilate + Pyruvate + L-Glutamate (R00986, EC 4.1.3.27). Catalysed by anthranilate synthase component I: LMS44_09255; anthranilate synthase component II: LMS44_09250, LMS44_14520.
2) Anthranilate <=> N-(5-Phospho-D-ribosyl)anthranilate. N-(5-Phospho-D-ribosyl)anthranilate + Diphosphate <=> Anthranilate + 5-Phospho-alpha-D-ribose 1-diphosphate (R01073, EC 2.4.2.18). Catalysed by anthranilate phosphoribosyltransferase: trpD (LMS44_14515).
3) N-(5-Phospho-D-ribosyl)anthranilate <=> 1-(2-Carboxyphenylamino)-1-deoxy-D-ribulose 5-phosphate (R03509, EC 5.3.1.24). Catalysed by phosphoribosylanthranilate isomerase: LMS44_12645.
4) 1-(2-Carboxyphenylamino)-1-deoxy-D-ribulose 5-phosphate <=> Indoleglycerol phosphate. 1-(2-Carboxyphenylamino)-1-deoxy-D-ribulose 5-phosphate <=> Indoleglycerol phosphate + CO2 + H2O (R03508, EC 4.1.1.48). Catalysed by indole-3-glycerol phosphate synthase: trpC (LMS44_14510).
5) Indoleglycerol phosphate <=> L-Tryptophan. L-Serine + Indoleglycerol phosphate <=> L-Tryptophan + D-Glyceraldehyde 3-phosphate + H2O (R02722, EC 4.2.1.20). Catalysed by tryptophan synthase alpha chain: trpA (LMS44_12635), trpA (LMS44_15490); tryptophan synthase beta chain: trpB (LMS44_12640), trpB (LMS44_15495).

## Ornithine biosynthesis, glutamate => ornithine (module M00028, complete in this genome)
1) L-Glutamate <=> N-Acetyl-L-glutamate. Acetyl-CoA + L-Glutamate <=> CoA + N-Acetyl-L-glutamate (R00259, EC 2.3.1.1). Catalysed by glutamate N-acetyltransferase / amino-acid N-acetyltransferase: argJ (LMS44_08855); amino-acid N-acetyltransferase: argA (LMS44_03700); N-acetylglutamate synthase: LMS44_15395.
2) N-Acetyl-L-glutamate <=> N-Acetyl-L-glutamate 5-phosphate. ATP + N-Acetyl-L-glutamate <=> ADP + N-Acetyl-L-glutamate 5-phosphate (R02649, EC 2.7.2.8). Catalysed by acetylglutamate kinase: argB (LMS44_02270).
3) N-Acetyl-L-glutamate 5-phosphate <=> N-Acetyl-L-glutamate 5-semialdehyde. N-Acetyl-L-glutamate 5-semialdehyde + Orthophosphate + NADP+ <=> N-Acetyl-L-glutamate 5-phosphate + NADPH + H+ (R03443, EC 1.2.1.38). Catalysed by N-acetyl-gamma-glutamyl-phosphate reductase: argC (LMS44_23835).
4) N-Acetyl-L-glutamate 5-semialdehyde <=> N-Acetylornithine. N-Acetylornithine + 2-Oxoglutarate <=> N-Acetyl-L-glutamate 5-semialdehyde + L-Glutamate (R02283, EC 2.6.1.11). Catalysed by acetylornithine/N-succinyldiaminopimelate aminotransferase: LMS44_16080.
5) N-Acetylornithine <=> L-Ornithine. N-Acetylornithine + H2O <=> Acetate + L-Ornithine (R00669, EC 3.5.1.16). Catalysed by acetylornithine deacetylase: argE (LMS44_01335), argE (LMS44_22640). Alternatively: N-Acetylornithine + L-Glutamate <=> L-Ornithine + N-Acetyl-L-glutamate (R02282, EC 2.3.1.35). Catalysed by glutamate N-acetyltransferase / amino-acid N-acetyltransferase: argJ.

## Pyrimidine degradation, uracil => beta-alanine, thymine => 3-aminoisobutanoate (module M00046, complete in this genome)
1) Uracil <=> 5,6-Dihydrouracil. 5,6-Dihydrouracil + NAD+ <=> Uracil + NADH + H+ (R00977, EC 1.3.1.1). Catalysed by dihydropyrimidine dehydrogenase (NAD+) subunit PreT: LMS44_19720; dihydropyrimidine dehydrogenase (NAD+) subunit PreA: preA (LMS44_19725).
2) 5,6-Dihydrouracil <=> 3-Ureidopropionate. 5,6-Dihydrouracil + H2O <=> 3-Ureidopropionate (R02269, EC 3.5.2.2). Catalysed by dihydropyrimidinase: hydA (LMS44_19715).
3) 3-Ureidopropionate <=> beta-Alanine. 3-Ureidopropionate + H2O <=> beta-Alanine + CO2 + Ammonia (R00905, EC 3.5.1.6). Catalysed by beta-ureidopropionase: LMS44_19710; beta-ureidopropionase / N-carbamoyl-L-amino-acid hydrolase: LMS44_19935.
4) New starting compound: Thymine <=> (R)-5,6-Dihydrothymine. (R)-5,6-Dihydrothymine + NAD+ <=> Thymine + NADH + H+ (R11026, EC 1.3.1.1). Catalysed by dihydropyrimidine dehydrogenase (NAD+) subunit PreT: LMS44_19720; dihydropyrimidine dehydrogenase (NAD+) subunit PreA: preA.
5) (R)-5,6-Dihydrothymine <=> (R)-3-Ureidoisobutyrate. (R)-5,6-Dihydrothymine + H2O <=> (R)-3-Ureidoisobutyrate (R03055, EC 3.5.2.2). Catalysed by dihydropyrimidinase: hydA.
6) (R)-3-Ureidoisobutyrate <=> (R)-3-Amino-2-methylpropanoate. (R)-3-Ureidoisobutyrate + H2O <=> (R)-3-Amino-2-methylpropanoate + CO2 + Ammonia (R04666, EC 3.5.1.6). Catalysed by beta-ureidopropionase: LMS44_19710; beta-ureidopropionase / N-carbamoyl-L-amino-acid hydrolase: LMS44_19935.

## Glyoxylate cycle (module M00012, complete in this genome)
1) Acetyl-CoA + Oxaloacetate <=> Citrate. Reaction R00351 (gltA, prpC), as in step 1 of module M00009.
2) Citrate <=> cis-Aconitate. Reaction R01325 (acnB, acnA), as in step 2 of module M00009.
3) cis-Aconitate <=> Isocitrate. Reaction R01900 (acnB, acnA), as in step 2 of module M00009.
4) Isocitrate <=> Glyoxylate. Isocitrate <=> Succinate + Glyoxylate (R00479, EC 4.1.3.1). Catalysed by isocitrate/methylisocitrate lyase: LMS44_06585.
5) Acetyl-CoA + Glyoxylate <=> (S)-Malate. (S)-Malate + CoA <=> Acetyl-CoA + H2O + Glyoxylate (R00472, EC 2.3.3.9). Catalysed by malate synthase: LMS44_22495.
6) (S)-Malate <=> Oxaloacetate. Reaction R00342 (LMS44_07370), as in step 10 of module M00009.

## Nicotinate degradation, nicotinate => fumarate (module M00622, complete in this genome)
1) Nicotinate <=> 6-Hydroxynicotinate. Nicotinate + H2O + 2 Ferricytochrome <=> 6-Hydroxynicotinate + 2 Ferrocytochrome + 2 H+ (R09473, EC 1.17.2.1). Catalysed by nicotinate dehydrogenase subunit A: LMS44_20670; nicotinate dehydrogenase subunit B: LMS44_20665, LMS44_20700.
2) 6-Hydroxynicotinate <=> 2,5-Dihydroxypyridine. 6-Hydroxynicotinate + NADH + Oxygen + H+ <=> 2,5-Dihydroxypyridine + NAD+ + CO2 + H2O (R08764, EC 1.14.13.114). Catalysed by 6-hydroxynicotinate 3-monooxygenase: LMS44_20675.
3) 2,5-Dihydroxypyridine <=> N-Formylmaleamic acid. 2,5-Dihydroxypyridine + Oxygen <=> N-Formylmaleamic acid (R09125, EC 1.13.11.9). Catalysed by 2,5-dihydroxypyridine 5,6-dioxygenase: LMS44_20650.
4) N-Formylmaleamic acid <=> Maleamate. N-Formylmaleamic acid + H2O <=> Maleamate + Formate (R09126, EC 3.5.1.106). Catalysed by N-formylmaleamate deformylase: LMS44_20680.
5) Maleamate <=> Maleic acid. Maleic acid + Ammonia <=> Maleamate + H2O (R03540, EC 3.5.1.107). Catalysed by maleamate amidohydrolase: LMS44_02750, LMS44_20690.
6) Maleic acid <=> Fumarate (R01087, EC 5.2.1.1). Catalysed by maleate isomerase: LMS44_20685.

## Pyrimidine deoxyribonucleotide biosynthesis, UDP => dTTP (module M00938, complete in this genome)
1) UDP <=> dUDP. Reaction R02018 (LMS44_00685, nrdE, nrdF), as in step 7 of module M00053.
2) dUDP <=> dUTP. Reaction R02331 (ndk), as in step 8 of module M00053.
3) dUTP <=> dUMP. dUTP + H2O <=> dUMP + Diphosphate (R02100, EC 3.6.1.23). Catalysed by dUTP diphosphatase: dut (LMS44_02280).
4) dUMP <=> dTMP. dUMP + 5,10-Methylenetetrahydrofolate <=> Dihydrofolate + dTMP (R02101, EC 2.1.1.45). Catalysed by thymidylate synthase: LMS44_07435, LMS44_08205.
5) dTMP <=> dTDP. ATP + dTMP <=> ADP + dTDP (R02094, EC 2.7.4.9). Catalysed by dTMP kinase: tmk (LMS44_08995).
6) dTDP <=> dTTP. ATP + dTDP <=> ADP + dTTP (R02093, EC 2.7.4.6). Catalysed by nucleoside-diphosphate kinase: ndk.

## Adenine ribonucleotide degradation, AMP => Urate (module M00958, complete in this genome)
1) AMP <=> IMP. Reaction R00181. No gene is listed for this step.
2) IMP <=> Inosine. IMP + H2O <=> Inosine + Orthophosphate (R01126, EC 3.1.3.5, 3.1.3.-). Catalysed by 5'/3'-nucleotidase: surE (LMS44_16775); GMP/IMP 5'-nucleotidase: yrfG (LMS44_07230).
3) From the substrate of step 1: AMP <=> Adenosine. AMP + H2O <=> Adenosine + Orthophosphate (R00183, EC 3.1.3.5). Catalysed by 5'/3'-nucleotidase: surE.
4) Adenosine <=> Inosine. Adenosine + H2O <=> Inosine + Ammonia (R01560, EC 3.5.4.4). Catalysed by purine-nucleoside/S-methyl-5'-thioadenosine phosphorylase / adenosine deaminase: pgeF (LMS44_18585).
5) Inosine <=> Hypoxanthine. Inosine + Orthophosphate <=> Hypoxanthine + alpha-D-Ribose 1-phosphate (R01863, EC 2.4.2.1). Catalysed by purine-nucleoside phosphorylase: deoD (LMS44_05485); purine-nucleoside/S-methyl-5'-thioadenosine phosphorylase / adenosine deaminase: pgeF.
6) Hypoxanthine <=> Xanthine. Hypoxanthine + NAD+ + H2O <=> Xanthine + NADH + H+ (R01768, EC 1.17.1.4). Catalysed by xanthine dehydrogenase YagR molybdenum-binding subunit: LMS44_22540; xanthine dehydrogenase YagS FAD-binding subunit: LMS44_22545; xanthine dehydrogenase small subunit: xdhA (LMS44_12205); xanthine dehydrogenase large subunit: xdhB (LMS44_12210); xanthine dehydrogenase YagT iron-sulfur-binding subunit: LMS44_22550.
7) Xanthine <=> Urate. Xanthine + NAD+ + H2O <=> Urate + NADH + H+ (R02103, EC 1.17.1.4). Catalysed by xanthine dehydrogenase YagR molybdenum-binding subunit: LMS44_22540; xanthine dehydrogenase YagS FAD-binding subunit: LMS44_22545; xanthine dehydrogenase small subunit: xdhA; xanthine dehydrogenase large subunit: xdhB; xanthine dehydrogenase YagT iron-sulfur-binding subunit: LMS44_22550.

## Guanine ribonucleotide biosynthesis, IMP => GDP,GTP (module M00050, complete in this genome)
1) IMP <=> Xanthosine 5'-phosphate. IMP + NAD+ + H2O <=> Xanthosine 5'-phosphate + NADH + H+ (R01130, EC 1.1.1.205). Catalysed by IMP dehydrogenase: guaB (LMS44_03795).
2) Xanthosine 5'-phosphate <=> GMP. ATP + Xanthosine 5'-phosphate + Ammonia <=> AMP + Diphosphate + GMP (R01230, EC 6.3.5.2). Catalysed by GMP synthase (glutamine-hydrolysing): guaA (LMS44_03800), LMS44_05305. Alternatively: ATP + Xanthosine 5'-phosphate + L-Glutamine + H2O <=> AMP + Diphosphate + GMP + L-Glutamate (R01231, EC 6.3.5.2). Catalysed by GMP synthase (glutamine-hydrolysing): guaA, LMS44_05305.
3) GMP <=> GDP. ATP + GMP <=> ADP + GDP (R00332, EC 2.7.4.8). Catalysed by guanylate kinase: gmk (LMS44_23575).
4) GDP <=> GTP. ATP + GDP <=> ADP + GTP (R00330, EC 2.7.4.6). Catalysed by nucleoside-diphosphate kinase: ndk.

## Pyrimidine ribonucleotide biosynthesis, UMP => UDP/UTP,CDP/CTP (module M00052, complete in this genome)
1) UMP <=> UDP. ATP + UMP <=> ADP + UDP (R00158, EC 2.7.4.22). Catalysed by uridylate kinase: pyrH (LMS44_02385).
2) UDP <=> UTP. ATP + UDP <=> ADP + UTP (R00156, EC 2.7.4.6). Catalysed by nucleoside-diphosphate kinase: ndk.
3) UTP <=> CTP. ATP + UTP + Ammonia <=> ADP + Orthophosphate + CTP (R00571, EC 6.3.4.2). Catalysed by CTP synthase: LMS44_03490. Alternatively: ATP + UTP + L-Glutamine + H2O <=> ADP + Orthophosphate + CTP + L-Glutamate (R00573, EC 6.3.4.2). Catalysed by CTP synthase: LMS44_03490.
4) CTP <=> CDP. ATP + CDP <=> ADP + CTP (R00570, EC 2.7.4.6). Catalysed by nucleoside-diphosphate kinase: ndk.

## Ectoine biosynthesis, aspartate => ectoine (module M00033, complete in this genome)
1) L-Aspartate <=> 4-Phospho-L-aspartate. Reaction R00480 (LMS44_03535), as in step 1 of module M00016.
2) 4-Phospho-L-aspartate <=> L-Aspartate 4-semialdehyde. Reaction R02291 (asd), as in step 2 of module M00016.
3) L-Aspartate 4-semialdehyde <=> L-2,4-Diaminobutanoate. L-Glutamate + L-Aspartate 4-semialdehyde <=> 2-Oxoglutarate + L-2,4-Diaminobutanoate (R06977, EC 2.6.1.76). Catalysed by diaminobutyrate-2-oxoglutarate transaminase: ectB (LMS44_11345); L-2,4-diaminobutyrate transaminase: LMS44_16935.
4) L-2,4-Diaminobutanoate <=> N(gamma)-Acetyldiaminobutyrate. L-2,4-Diaminobutanoate + Acetyl-CoA <=> N(gamma)-Acetyldiaminobutyrate + CoA (R06978, EC 2.3.1.178). Catalysed by L-2,4-diaminobutyric acid acetyltransferase: ectA (LMS44_11340).
5) N(gamma)-Acetyldiaminobutyrate <=> Ectoine. N(gamma)-Acetyldiaminobutyrate <=> H2O + Ectoine (R06979, EC 4.2.1.108). Catalysed by L-ectoine synthase: LMS44_11350.

## ADP-LDmanHep biosynthesis, sedoheptulose-7P => ADP-LDmanHep (module M00064, complete in this genome)
1) Sedoheptulose 7-phosphate <=> D-glycero-beta-D-manno-Heptose 7-phosphate (R05645, EC 5.3.1.28). Catalysed by D-sedoheptulose 7-phosphate isomerase: LMS44_08740.
2) D-glycero-beta-D-manno-Heptose 7-phosphate <=> D-glycero-beta-D-manno-Heptose 1,7-bisphosphate. ATP + D-glycero-beta-D-manno-Heptose 7-phosphate <=> ADP + D-glycero-beta-D-manno-Heptose 1,7-bisphosphate (R05646, EC 2.7.1.167). Catalysed by D-beta-D-heptose 7-phosphate kinase / D-beta-D-heptose 1-phosphate adenosyltransferase: hldE (LMS44_00095).
3) D-glycero-beta-D-manno-Heptose 1,7-bisphosphate <=> D-glycero-beta-D-manno-Heptose 1-phosphate. D-glycero-beta-D-manno-Heptose 1,7-bisphosphate + H2O <=> D-glycero-beta-D-manno-Heptose 1-phosphate + Orthophosphate (R05647, EC 3.1.3.82). Catalysed by D-glycero-D-manno-heptose 1,7-bisphosphate phosphatase: gmhB (LMS44_00025).
4) D-glycero-beta-D-manno-Heptose 1-phosphate <=> ADP-D-glycero-beta-D-manno-heptose. ATP + D-glycero-beta-D-manno-Heptose 1-phosphate <=> Diphosphate + ADP-D-glycero-beta-D-manno-heptose (R05644, EC 2.7.7.70). Catalysed by D-beta-D-heptose 7-phosphate kinase / D-beta-D-heptose 1-phosphate adenosyltransferase: hldE.
5) ADP-D-glycero-beta-D-manno-heptose <=> ADP-L-glycero-beta-D-manno-heptose (R05176, EC 5.1.3.20). Catalysed by ADP-L-glycero-D-manno-heptose 6-epimerase: rfaD (LMS44_00040).

## NAD biosynthesis, aspartate => quinolinate => NAD (module M00115, complete in this genome)
1) L-Aspartate <=> Iminoaspartate. L-Aspartate + Oxygen <=> Iminoaspartate + Hydrogen peroxide (R00481, EC 1.4.3.16). Catalysed by L-aspartate oxidase: nadB (LMS44_14390).
2) Iminoaspartate <=> Quinolinate. Quinolinate + 2 H2O + Orthophosphate <=> Iminoaspartate + Glycerone phosphate (R04292, EC 2.5.1.72). Catalysed by quinolinate synthase: nadA (LMS44_17685).
3) Quinolinate <=> Nicotinate D-ribonucleotide. Nicotinate D-ribonucleotide + Diphosphate + CO2 <=> Quinolinate + 5-Phospho-alpha-D-ribose 1-diphosphate (R03348, EC 2.4.2.19). Catalysed by nicotinate-nucleotide pyrophosphorylase (carboxylating): nadC (LMS44_17635).
4) Nicotinate D-ribonucleotide <=> Deamino-NAD+. ATP + Nicotinate D-ribonucleotide <=> Diphosphate + Deamino-NAD+ (R03005, EC 2.7.7.1, 2.7.7.18). Catalysed by nicotinate-nucleotide adenylyltransferase: nadD (LMS44_12990); bifunctional NMN adenylyltransferase/nudix hydrolase: LMS44_11195.
5) Deamino-NAD+ <=> NAD+. ATP + Deamino-NAD+ + L-Glutamine + H2O <=> AMP + Diphosphate + NAD+ + L-Glutamate (R00257, EC 6.3.5.1). Catalysed by NAD+ synthase (glutamine-hydrolysing): LMS44_18610.

## Pantothenate biosynthesis, valine/L-aspartate => pantothenate (module M00119, complete in this genome)
1) L-Valine <=> 3-Methyl-2-oxobutanoic acid. Reaction R01214 (LMS44_01840, LMS44_02610, LMS44_03195), as in step 5 of module M00019.
2) 3-Methyl-2-oxobutanoic acid <=> 2-Dehydropantoate. 5,10-Methylenetetrahydrofolate + 3-Methyl-2-oxobutanoic acid + H2O <=> Tetrahydrofolate + 2-Dehydropantoate (R01226, EC 2.1.2.11). Catalysed by 3-methyl-2-oxobutanoate hydroxymethyltransferase: panB (LMS44_01875).
3) 2-Dehydropantoate <=> (R)-Pantoate. (R)-Pantoate + NADP+ <=> 2-Dehydropantoate + NADPH + H+ (R02472, EC 1.1.1.169). Catalysed by 2-dehydropantoate 2-reductase: LMS44_09400, LMS44_23030.
4) New starting compound: L-Aspartate <=> beta-Alanine. L-Aspartate <=> beta-Alanine + CO2 (R00489, EC 4.1.1.11). Catalysed by aspartate 1-decarboxylase: LMS44_01865.
5) (R)-Pantoate + beta-Alanine <=> Pantothenate. ATP + (R)-Pantoate + beta-Alanine <=> AMP + Diphosphate + Pantothenate (R02473, EC 6.3.2.1). Catalysed by pantoate--beta-alanine ligase: panC (LMS44_01870).

## Pentose phosphate pathway, non-oxidative phase, fructose-6P => ribose-5P (module M00007, complete in this genome)
1) D-Fructose 6-phosphate + D-Glyceraldehyde 3-phosphate <=> D-Erythrose 4-phosphate + D-Xylulose 5-phosphate (R01067, EC 2.2.1.1). Catalysed by transketolase: tkt (LMS44_00290), tkt (LMS44_16235).
2) D-Erythrose 4-phosphate + D-Fructose 6-phosphate <=> Sedoheptulose 7-phosphate + D-Glyceraldehyde 3-phosphate. Sedoheptulose 7-phosphate + D-Glyceraldehyde 3-phosphate <=> D-Erythrose 4-phosphate + D-Fructose 6-phosphate (R08575, EC 2.2.1.2). Catalysed by transaldolase: tal (LMS44_06255), tal (LMS44_11690), tal (LMS44_16230).
3) Sedoheptulose 7-phosphate + D-Glyceraldehyde 3-phosphate <=> D-Ribose 5-phosphate + D-Xylulose 5-phosphate (R01641, EC 2.2.1.1). Catalysed by transketolase: tkt.
4) D-Xylulose 5-phosphate <=> D-Ribulose 5-phosphate. D-Ribulose 5-phosphate <=> D-Xylulose 5-phosphate (R01529, EC 5.1.3.1). Catalysed by ribulose-phosphate 3-epimerase: rpe (LMS44_14540).
5) D-Ribulose 5-phosphate <=> D-Ribose 5-phosphate. D-Ribose 5-phosphate <=> D-Ribulose 5-phosphate (R01056, EC 5.3.1.6). Catalysed by ribose 5-phosphate isomerase A: rpiA (LMS44_00105); ribose 5-phosphate isomerase B: LMS44_16225.

## Coenzyme A biosynthesis, pantothenate => CoA (module M00120, complete in this genome)
1) Pantothenate <=> D-4'-Phosphopantothenate. ATP + Pantothenate <=> ADP + D-4'-Phosphopantothenate (R03018, EC 2.7.1.33). Catalysed by type III pantothenate kinase: LMS44_00855.
2) D-4'-Phosphopantothenate <=> (R)-4'-Phosphopantothenoyl-L-cysteine. CTP + D-4'-Phosphopantothenate + L-Cysteine <=> CMP + Diphosphate + (R)-4'-Phosphopantothenoyl-L-cysteine (R04231, EC 6.3.2.5). Catalysed by phosphopantothenoylcysteine decarboxylase / phosphopantothenate---cysteine ligase: coaBC (LMS44_02285).
3) (R)-4'-Phosphopantothenoyl-L-cysteine <=> Pantetheine 4'-phosphate. (R)-4'-Phosphopantothenoyl-L-cysteine <=> Pantetheine 4'-phosphate + CO2 (R03269, EC 4.1.1.36). Catalysed by phosphopantothenoylcysteine decarboxylase / phosphopantothenate---cysteine ligase: coaBC.
4) Pantetheine 4'-phosphate <=> Dephospho-CoA. ATP + Pantetheine 4'-phosphate <=> Diphosphate + Dephospho-CoA (R03035, EC 2.7.7.3). Catalysed by pantetheine-phosphate adenylyltransferase: coaD (LMS44_17935).
5) Dephospho-CoA <=> CoA. ATP + Dephospho-CoA <=> ADP + CoA (R00130, EC 2.7.1.24). Catalysed by dephospho-CoA kinase: coaE (LMS44_10315).

## Biotin biosynthesis, pimeloyl-ACP/CoA => biotin (module M00123, complete in this genome)
1) Pimeloyl-[acyl-carrier protein] <=> 8-Amino-7-oxononanoate. Pimeloyl-[acyl-carrier protein] + L-Alanine <=> 8-Amino-7-oxononanoate + Acyl-carrier protein + CO2 (R10124, EC 2.3.1.47). Catalysed by 8-amino-7-oxononanoate synthase: bioF (LMS44_02885).
2) New starting compound: Pimeloyl-CoA <=> 8-Amino-7-oxononanoate. Pimeloyl-CoA + L-Alanine <=> 8-Amino-7-oxononanoate + CoA + CO2 (R03210, EC 2.3.1.47). Catalysed by 8-amino-7-oxononanoate synthase: bioF.
3) 8-Amino-7-oxononanoate <=> 7,8-Diaminononanoate. S-Adenosyl-L-methionine + 8-Amino-7-oxononanoate <=> S-Adenosyl-4-methylthio-2-oxobutanoate + 7,8-Diaminononanoate (R03231, EC 2.6.1.62). Catalysed by adenosylmethionine---8-amino-7-oxononanoate aminotransferase: bioA (LMS44_02865).
4) 7,8-Diaminononanoate <=> Dethiobiotin. ATP + 7,8-Diaminononanoate + CO2 <=> ADP + Orthophosphate + Dethiobiotin (R03182, EC 6.3.3.3). Catalysed by dethiobiotin synthetase: bioD (LMS44_02870).
5) Dethiobiotin <=> Biotin. Dethiobiotin + Sulfur donor + 2 S-Adenosyl-L-methionine + 2 e- + 2 H+ <=> Biotin + 2 L-Methionine + 2 5'-Deoxyadenosine (R01078, EC 2.8.1.6). Catalysed by biotin synthase: bioB (LMS44_02890).

## Galactonate degradation, De Ley-Doudoroff pathway, galactonate => glycerate-3P (module M00552, complete in this genome)
1) D-Galactonate <=> 2-Dehydro-3-deoxy-D-galactonate. D-Galactonate <=> 2-Dehydro-3-deoxy-D-galactonate + H2O (R03033, EC 4.2.1.6). Catalysed by galactonate dehydratase: LMS44_08375, dgoD (LMS44_13610).
2) 2-Dehydro-3-deoxy-D-galactonate <=> 2-Dehydro-3-deoxy-6-phospho-D-galactonate. ATP + 2-Dehydro-3-deoxy-D-galactonate <=> ADP + 2-Dehydro-3-deoxy-6-phospho-D-galactonate (R03387, EC 2.7.1.58). Catalysed by 2-dehydro-3-deoxygalactonokinase: LMS44_13615.
3) 2-Dehydro-3-deoxy-6-phospho-D-galactonate <=> D-Glyceraldehyde 3-phosphate. 2-Dehydro-3-deoxy-6-phospho-D-galactonate <=> Pyruvate + D-Glyceraldehyde 3-phosphate (R01064, EC 4.1.2.21). Catalysed by 2-dehydro-3-deoxyphosphogalactonate aldolase: LMS44_13620.
4) D-Glyceraldehyde 3-phosphate <=> 3-Phospho-D-glyceroyl phosphate. Reaction R01061 (LMS44_12890, gap), as in step 6 of module M00001.
5) 3-Phospho-D-glyceroyl phosphate <=> 3-Phospho-D-glycerate. Reaction R01512 (LMS44_00270), as in step 7 of module M00001.
